Fructose and mannose metabolism in Roseobacter litoralis Och 149
Subsystem of KBase model GCF_000154785.2, a genome-scale metabolic model of Roseobacter litoralis Och 149. It holds 7 reactions and 9 genes.
The model file names no subsystems; reactions are grouped by the subsystem or pathway that their identifiers have in BiGG, VMH, KEGG or MetaCyc, so a group may be only a fragment of its pathway.

1. D-sorbitol-6-phosphate:NAD 2-oxidoreductase (rxn03886_c0), EC 1.1.1.140
   NAD + Sorbitol 6-phosphate <-> NADH + H+ + D-fructose-6-phosphate  (cytosol)
   Genes: RLO149_RS15895

2. D-Glucitol:NAD+ 2-oxidoreductase (rxn00634_c0), EC 1.1.1.124, 1.1.1.138, 1.1.1.14
   NAD + Sorbitol <-> NADH + H+ + D-Fructose  (cytosol)
   Genes: RLO149_RS21770 and RLO149_RS19840

3. D-Mannitol:NAD+ 2-oxidoreductase (rxn00629_c0), EC 1.1.1.11, 1.1.1.124, 1.1.1.138
   NAD + D-Mannitol <-> NADH + H+ + D-Fructose  (cytosol)
   Genes: RLO149_RS12990

4. L-Rhamnulose-1-phosphate lactaldehyde-lyase (rxn01621_c0), EC 4.1.2.19
   L-Rhamnulose 1-phosphate <-> Glycerone-phosphate + L-Lactaldehyde  (cytosol)
   Genes: RLO149_RS11220

5. D-Mannose 6-phosphate 1,6-phosphomutase (rxn01329_c0), EC 5.4.2.8
   D-mannose-6-phosphate <-> D-Mannose1-phosphate  (cytosol)
   Genes: RLO149_RS14855 and RLO149_RS22600

6. GDP:D-mannose-1-phosphate guanylyltransferase (rxn00640_c0), EC 2.7.7.22
   GDP + D-Mannose1-phosphate <-> Phosphate + GDP-mannose  (cytosol)
   Genes: RLO149_RS22560

7. GDP-mannose 4,6-hydro-lyase (GDP-4-dehydro-6-deoxy-D-mannose-forming) (rxn00642_c0), EC 4.2.1.47
   GDP-mannose -> H2O + GDP-4-dehydro-D-rhamnose  (cytosol)
   Genes: RLO149_RS21475

Genes: RLO149_RS21475, RLO149_RS15895, RLO149_RS22560, RLO149_RS21770, RLO149_RS19840, RLO149_RS12990, RLO149_RS11220, RLO149_RS14855, RLO149_RS22600